A KEGG organism pathway
Organism: Nissabacter sp. SGAir0207 (Prokaryotes > Bacteria > Enterobacteria > Nissabacter) (part 10 of 10)
Projected from a reference pathway through KEGG orthologs, so not all of it need apply to this organism.

## Further reactions
Deoxyuridine <=> dUMP. ATP + Deoxyuridine <=> ADP + dUMP (R02099, EC 2.7.1.21). Catalysed by thymidine kinase: C1N62_09055.
Deoxyuridine <=> dUMP. dUMP + H2O <=> Deoxyuridine + Orthophosphate (R02102, EC 3.1.3.5, 3.1.3.89). Catalysed by 5'-nucleotidase: C1N62_12065; 5'/3'-nucleotidase: C1N62_13810, C1N62_18495; 5'-deoxynucleotidase: C1N62_04990; 5'-nucleotidase / UDP-sugar diphosphatase: ushA.
Deoxyuridine <=> Uracil. Deoxyuridine + Orthophosphate <=> Uracil + 2-Deoxy-D-ribose 1-phosphate (R02484, EC 2.4.2.3, 2.4.2.4, 2.4.2.1). Catalysed by uridine phosphorylase: C1N62_16230; thymidine phosphorylase: deoA; purine-nucleoside phosphorylase: deoD.
(R)-Lactaldehyde <=> Methylglyoxal. (R)-Lactaldehyde + NAD+ <=> Methylglyoxal + NADH + H+ (R02527, EC 1.1.1.79). Catalysed by glyoxylate/hydroxypyruvate reductase: C1N62_07505.
(R)-S-Lactoylglutathione <=> Methylglyoxal. (R)-S-Lactoylglutathione <=> Glutathione + Methylglyoxal (R02530, EC 4.4.1.5). Catalysed by lactoylglutathione lyase: C1N62_09290.
Mannitol <=> D-Mannitol 1-phosphate. Protein N(pi)-phospho-L-histidine + Mannitol <=> Protein histidine + D-Mannitol 1-phosphate (R02704, EC 2.7.1.197). Catalysed by mannitol PTS system EIICBA or EIICB component: C1N62_00160.
beta-D-Fructose 6-phosphate <=> alpha-D-Glucose 6-phosphate. alpha-D-Glucose 6-phosphate <=> beta-D-Fructose 6-phosphate (R02740, EC 5.3.1.9). Catalysed by glucose-6-phosphate isomerase: C1N62_15845; glucose-6-phosphate isomerase, archaeal: C1N62_14495, C1N62_14535, C1N62_14540.
2-Deoxy-D-ribose 1-phosphate <=> 2-Deoxy-D-ribose 5-phosphate (R02749, EC 5.4.2.7). Catalysed by phosphopentomutase: deoB.
2-Deoxy-D-ribose 5-phosphate <=> D-Glyceraldehyde 3-phosphate. 2-Deoxy-D-ribose 5-phosphate <=> D-Glyceraldehyde 3-phosphate + Acetaldehyde (R01066, EC 4.1.2.4). Catalysed by deoxyribose-phosphate aldolase: C1N62_14765.
2-Deoxy-D-ribose 5-phosphate <=> Deoxyribose. 2-Deoxy-D-ribose 5-phosphate + ADP <=> Deoxyribose + ATP (R02750, EC 2.7.1.15). Catalysed by ribokinase: C1N62_17365.
3-Oxoacyl-[acyl-carrier protein] <=> (3R)-3-Hydroxyacyl-[acyl-carrier protein]. (3R)-3-Hydroxyacyl-[acyl-carrier protein] + NADP+ <=> 3-Oxoacyl-[acyl-carrier protein] + NADPH + H+ (R02767, EC 1.1.1.100). Catalysed by 3-oxoacyl-[acyl-carrier protein] reductase: C1N62_10155, C1N62_13130, C1N62_17730.
(3R)-3-Hydroxyacyl-[acyl-carrier protein] <=> trans-2,3-Dehydroacyl-[acyl-carrier protein]. (3R)-3-Hydroxyacyl-[acyl-carrier protein] <=> trans-2,3-Dehydroacyl-[acyl-carrier protein] + H2O (R10208, EC 4.2.1.59). Catalysed by 3-hydroxyacyl-[acyl-carrier protein] dehydratase / trans-2-decenoyl-[acyl-carrier protein] isomerase: C1N62_10640; 3-hydroxyacyl-[acyl-carrier-protein] dehydratase: fabZ.
UDP-N-acetylmuramoyl-L-alanine <=> UDP-N-acetylmuramoyl-L-alanyl-D-glutamate. ATP + UDP-N-acetylmuramoyl-L-alanine + D-Glutamate <=> ADP + Orthophosphate + UDP-N-acetylmuramoyl-L-alanyl-D-glutamate (R02783, EC 6.3.2.9). Catalysed by UDP-N-acetylmuramoylalanine--D-glutamate ligase: C1N62_14245.
UDP-N-acetylmuramoyl-L-alanyl-gamma-D-glutamyl-L-lysine <=> UDPMurNAc(oyl-L-Ala-D-gamma-Glu-L-Lys-D-Ala-D-Ala). ATP + UDP-N-acetylmuramoyl-L-alanyl-gamma-D-glutamyl-L-lysine + D-Alanyl-D-alanine <=> ADP + Orthophosphate + UDPMurNAc(oyl-L-Ala-D-gamma-Glu-L-Lys-D-Ala-D-Ala) (R04573, EC 6.3.2.10). Catalysed by UDP-N-acetylmuramoyl-tripeptide--D-alanyl-D-alanine ligase: C1N62_14255.
UDPMurNAc(oyl-L-Ala-D-gamma-Glu-L-Lys-D-Ala-D-Ala) <=> MurAc(oyl-L-Ala-D-gamma-Glu-L-Lys-D-Ala-D-Ala)-diphospho-undecaprenol. UDPMurNAc(oyl-L-Ala-D-gamma-Glu-L-Lys-D-Ala-D-Ala) + di-trans,poly-cis-Undecaprenyl phosphate <=> UMP + MurAc(oyl-L-Ala-D-gamma-Glu-L-Lys-D-Ala-D-Ala)-diphospho-undecaprenol (R05629, EC 2.7.8.13). Catalysed by phospho-N-acetylmuramoyl-pentapeptide-transferase: C1N62_14250.
MurAc(oyl-L-Ala-D-gamma-Glu-L-Lys-D-Ala-D-Ala)-diphospho-undecaprenol <=> Undecaprenyl-diphospho-N-acetylmuramoyl-(N-acetylglucosamine)-L-alanyl-gamma-D-glutamyl-L-lysyl-D-alanyl-D-alanine. MurAc(oyl-L-Ala-D-gamma-Glu-L-Lys-D-Ala-D-Ala)-diphospho-undecaprenol + UDP-N-acetyl-alpha-D-glucosamine <=> Undecaprenyl-diphospho-N-acetylmuramoyl-(N-acetylglucosamine)-L-alanyl-gamma-D-glutamyl-L-lysyl-D-alanyl-D-alanine + UDP (R05662, EC 2.4.1.227). Catalysed by UDP-N-acetylglucosamine--N-acetylmuramyl-(pentapeptide) pyrophosphoryl-undecaprenol N-acetylglucosamine transferase: murG.
XTP <=> Xanthosine 5'-phosphate. XTP + H2O <=> Xanthosine 5'-phosphate + Diphosphate (R02720, EC 3.6.1.66). Catalysed by XTP/dITP diphosphohydrolase: rdgB.
Pantetheine <=> Pantetheine 4'-phosphate. ATP + Pantetheine <=> ADP + Pantetheine 4'-phosphate (R02971, EC 2.7.1.33). Catalysed by type I pantothenate kinase: C1N62_16090.
UDP-N-acetylmuramoyl-L-alanine <=> UDP-N-acetylmuramate. ATP + UDP-N-acetylmuramate + L-Alanine <=> ADP + Orthophosphate + UDP-N-acetylmuramoyl-L-alanine (R03193, EC 6.3.2.8). Catalysed by UDP-N-acetylmuramate--alanine ligase: C1N62_14230.
O-Acetyl-L-homoserine <=> L-Cystathionine. O-Acetyl-L-homoserine + L-Cysteine <=> L-Cystathionine + Acetate (R03217, EC 2.5.1.48). Catalysed by cystathionine gamma-synthase: C1N62_16830.
3-Hydroxyphenylacetate <=> 3,4-Dihydroxyphenylacetate. 3-Hydroxyphenylacetate + Oxygen + NADH + H+ <=> 3,4-Dihydroxyphenylacetate + NAD+ + H2O (R03299, EC 1.14.14.9). Catalysed by 4-hydroxyphenylacetate 3-monooxygenase: hpaB; flavin reductase (NADH): hpaC.
2',3'-Cyclic AMP <=> 3'-AMP. 2',3'-Cyclic AMP + H2O <=> 3'-AMP (R03537, EC 3.1.4.16). Catalysed by 2',3'-cyclic-nucleotide 2'-phosphodiesterase / 3'-nucleotidase: cpdB (C1N62_01900).
3'-AMP <=> Adenosine. 3'-AMP + H2O <=> Adenosine + Orthophosphate (R01562, EC 3.1.3.6). Catalysed by 2',3'-cyclic-nucleotide 2'-phosphodiesterase / 3'-nucleotidase: cpdB; 5'/3'-nucleotidase: C1N62_13810, C1N62_18495.
2',3'-Cyclic UMP <=> 3'-UMP. 2',3'-Cyclic UMP + H2O <=> 3'-UMP (R03538, EC 3.1.4.16). Catalysed by 2',3'-cyclic-nucleotide 2'-phosphodiesterase / 3'-nucleotidase: cpdB.
3'-UMP <=> Uridine. 3'-UMP + H2O <=> Uridine + Orthophosphate (R01877, EC 3.1.3.6). Catalysed by 2',3'-cyclic-nucleotide 2'-phosphodiesterase / 3'-nucleotidase: cpdB; 5'/3'-nucleotidase: C1N62_13810, C1N62_18495.
Cyanate <=> Carbamate. Cyanate + H+ + HCO3- <=> CO2 + Carbamate (R03546, EC 4.2.1.104). Catalysed by cyanate lyase: cynS (C1N62_20200).
Carbamate <=> Carbamoyl phosphate. ATP + Carbamate <=> ADP + Carbamoyl phosphate (R01395, EC 2.7.2.2, 6.3.5.5). Catalysed by carbamate kinase: arcC; carbamoyl-phosphate synthase large subunit: carB; carbamoyl-phosphate synthase small subunit: C1N62_14480.
D-Allose <=> D-Allose 6-phosphate. ATP + D-Allose <=> ADP + D-Allose 6-phosphate (R03576, EC 2.7.1.55). Catalysed by allose kinase: C1N62_02940.
D-Allulose 6-phosphate <=> D-Fructose 6-phosphate (R09031, EC 5.1.3.-). Catalysed by D-allulose-6-phosphate 3-epimerase: C1N62_02935.
L-Selenocysteine <=> L-Alanine + Hydrogen selenide. L-Selenocysteine + Reduced acceptor <=> Hydrogen selenide + L-Alanine + Acceptor (R03599, EC 4.4.1.16). Catalysed by cysteine desulfurase / selenocysteine lyase: C1N62_09390.
Selenophosphoric acid <=> L-Selenocysteinyl-tRNA(Sec). L-Seryl-tRNA(Sec) + Selenophosphoric acid <=> L-Selenocysteinyl-tRNA(Sec) + Orthophosphate (R08219, EC 2.9.1.1). Catalysed by L-seryl-tRNA(Ser) seleniumtransferase: C1N62_15395.
Linoleate <=> Phosphatidylcholine. Phosphatidylcholine + H2O <=> 1-Acyl-sn-glycero-3-phosphocholine + Linoleate (R07064, EC 3.1.1.4). Catalysed by phospholipase A1/A2: C1N62_16440.
Glutaminyl-tRNA <=> L-Glutamine. ATP + L-Glutamine + tRNA(Gln) <=> AMP + Diphosphate + Glutaminyl-tRNA (R03652, EC 6.1.1.18). Catalysed by glutaminyl-tRNA synthetase: C1N62_12040.
2-Dehydro-3-deoxy-L-fuconate <=> L-Fuconate. L-Fuconate <=> 2-Dehydro-3-deoxy-L-fuconate + H2O (R03688, EC 4.2.1.68). Catalysed by L-fuconate dehydratase: C1N62_15010.
Phylloquinone <=> Phylloquinol. Phylloquinone + NADH + H+ <=> Phylloquinol + NAD+ (R03816, EC 1.6.5.2). Catalysed by NAD(P)H dehydrogenase (quinone): C1N62_22090; NAD(P)H dehydrogenase (quinone): C1N62_00685.
Glutaminyl-tRNA <=> L-Glutamyl-tRNA(Gln). Glutaminyl-tRNA + L-Glutamate + Orthophosphate + ADP <=> L-Glutamyl-tRNA(Gln) + L-Glutamine + ATP + H2O (R03905, EC 6.3.5.7). Catalysed by aspartyl-tRNA(Asn)/glutamyl-tRNA(Gln) amidotransferase subunit A: C1N62_18120, C1N62_18325.
2',3'-Cyclic CMP <=> 3'-CMP. 2',3'-Cyclic CMP + H2O <=> 3'-CMP (R03929, EC 3.1.4.16). Catalysed by 2',3'-cyclic-nucleotide 2'-phosphodiesterase / 3'-nucleotidase: cpdB.
3'-CMP <=> Cytidine. 3'-CMP + H2O <=> Cytidine + Orthophosphate (R02370, EC 3.1.3.6). Catalysed by 2',3'-cyclic-nucleotide 2'-phosphodiesterase / 3'-nucleotidase: cpdB; 5'/3'-nucleotidase: C1N62_13810, C1N62_18495.
3-Hydroxyisovaleryl-CoA <=> 3-Methylcrotonyl-CoA. 3-Hydroxyisovaleryl-CoA <=> 3-Methylcrotonyl-CoA + H2O (R04137, EC 4.2.1.17). Catalysed by 3-hydroxyacyl-CoA dehydrogenase / enoyl-CoA hydratase / 3-hydroxybutyryl-CoA epimerase: fadJ; 3-hydroxyacyl-CoA dehydrogenase / enoyl-CoA hydratase / 3-hydroxybutyryl-CoA epimerase / enoyl-CoA isomerase: C1N62_16150.
Globoside <=> alpha-D-Galactosyl-(1->4)-beta-D-galactosyl-(1->4)-beta-D-glucosyl-(1<->1)-ceramide. alpha-D-Galactosyl-(1->4)-beta-D-galactosyl-(1->4)-beta-D-glucosyl-(1<->1)-ceramide + N-Acetyl-D-galactosamine <=> Globoside + H2O (R04184, EC 3.2.1.52). Catalysed by hexosaminidase: C1N62_02220, C1N62_12030.
alpha-D-Galactosyl-(1->4)-beta-D-galactosyl-(1->4)-beta-D-glucosyl-(1<->1)-ceramide <=> Lactosylceramide. alpha-D-Galactosyl-(1->4)-beta-D-galactosyl-(1->4)-beta-D-glucosyl-(1<->1)-ceramide + H2O <=> D-Galactose + Lactosylceramide (R03618, EC 3.2.1.22). Catalysed by alpha-galactosidase: C1N62_00100.
(2S,3S)-3-Hydroxy-2-methylbutanoyl-CoA <=> 2-Methylacetoacetyl-CoA. (2S,3S)-3-Hydroxy-2-methylbutanoyl-CoA + NAD+ <=> 2-Methylacetoacetyl-CoA + NADH + H+ (R04203, EC 1.1.1.35). Catalysed by 3-hydroxyacyl-CoA dehydrogenase / enoyl-CoA hydratase / 3-hydroxybutyryl-CoA epimerase: fadJ; 3-hydroxyacyl-CoA dehydrogenase / enoyl-CoA hydratase / 3-hydroxybutyryl-CoA epimerase / enoyl-CoA isomerase: C1N62_16150.
(2S,3S)-3-Hydroxy-2-methylbutanoyl-CoA <=> 2-Methylbut-2-enoyl-CoA. (2S,3S)-3-Hydroxy-2-methylbutanoyl-CoA <=> 2-Methylbut-2-enoyl-CoA + H2O (R04204, EC 4.2.1.17). Catalysed by 3-hydroxyacyl-CoA dehydrogenase / enoyl-CoA hydratase / 3-hydroxybutyryl-CoA epimerase: fadJ; 3-hydroxyacyl-CoA dehydrogenase / enoyl-CoA hydratase / 3-hydroxybutyryl-CoA epimerase / enoyl-CoA isomerase: C1N62_16150.
(1E)-4-Oxobut-1-ene-1,2,4-tricarboxylate <=> (1E,3E)-4-Hydroxybuta-1,3-diene-1,2,4-tricarboxylate (R07839, EC 5.3.2.8). Catalysed by 4-oxalomesaconate tautomerase: C1N62_02330.
4-Carboxy-4-hydroxy-2-oxoadipate <=> (1E)-4-Oxobut-1-ene-1,2,4-tricarboxylate. 4-Carboxy-4-hydroxy-2-oxoadipate <=> (1E)-4-Oxobut-1-ene-1,2,4-tricarboxylate + H2O (R04478, EC 4.2.1.83). Catalysed by 4-oxalomesaconate hydratase: galB (C1N62_02340).
N-Acetyl-D-galactosaminyl-(N-acetylneuraminyl)-D-galactosyl-D-glucosylceramide <=> GM3. N-Acetyl-D-galactosaminyl-(N-acetylneuraminyl)-D-galactosyl-D-glucosylceramide + H2O <=> GM3 + N-Acetyl-D-galactosamine (R04586, EC 3.2.1.52). Catalysed by hexosaminidase: C1N62_02220, C1N62_12030.
L-Selenocysteine <=> L-Selenocystathionine. O-Phosphorylhomoserine + L-Selenocysteine <=> L-Selenocystathionine + Orthophosphate (R04944, EC 2.5.1.48). Catalysed by cystathionine gamma-synthase: C1N62_16830.
L-Selenocystathionine <=> Selenohomocysteine. L-Selenocystathionine + H2O <=> Selenohomocysteine + Ammonia + Pyruvate (R04941, EC 4.4.1.13). Catalysed by cysteine-S-conjugate beta-lyase: C1N62_02515; cysteine-S-conjugate beta-lyase: C1N62_07560, C1N62_08590.
Selenohomocysteine <=> L-Selenomethionine. Selenohomocysteine + 5-Methyltetrahydropteroyltri-L-glutamate <=> L-Selenomethionine + Tetrahydropteroyltri-L-glutamate (R09365, EC 2.1.1.13, 2.1.1.14). Catalysed by 5-methyltetrahydrofolate--homocysteine methyltransferase: C1N62_15865; 5-methyltetrahydropteroyltriglutamate--homocysteine methyltransferase: C1N62_16245, C1N62_18440.
L-Selenomethionine <=> Selenomethionyl-tRNA(Met). ATP + L-Selenomethionine + tRNA(Met) <=> AMP + Diphosphate + Selenomethionyl-tRNA(Met) (R04773, EC 6.1.1.10). Catalysed by methionyl-tRNA synthetase: metG (C1N62_06245).
L-Selenocysteine <=> L-Selenocystathionine. O-Succinyl-L-homoserine + L-Selenocysteine <=> L-Selenocystathionine + Succinate (R04946, EC 2.5.1.48). Catalysed by cystathionine gamma-synthase: C1N62_16830.
GA2 <=> Lactosylceramide. GA2 + H2O <=> Lactosylceramide + N-Acetyl-D-galactosamine (R03492, EC 3.2.1.52). Catalysed by hexosaminidase: C1N62_02220, C1N62_12030.
2',3'-Cyclic GMP <=> Guanosine 3'-phosphate. 2',3'-Cyclic GMP + H2O <=> Guanosine 3'-phosphate (R05135, EC 3.1.4.16). Catalysed by 2',3'-cyclic-nucleotide 2'-phosphodiesterase / 3'-nucleotidase: cpdB.
Guanosine 3'-phosphate <=> Guanosine. Guanosine 3'-phosphate + H2O <=> Guanosine + Orthophosphate (R02148, EC 3.1.3.6). Catalysed by 2',3'-cyclic-nucleotide 2'-phosphodiesterase / 3'-nucleotidase: cpdB; 5'/3'-nucleotidase: C1N62_13810, C1N62_18495.
trans-3-Chloroallyl aldehyde <=> trans-3-Chloro-2-propene-1-ol. trans-3-Chloro-2-propene-1-ol + NAD+ <=> trans-3-Chloroallyl aldehyde + NADH + H+ (R05233, EC 1.1.1.1). Catalysed by S-(hydroxymethyl)glutathione dehydrogenase / alcohol dehydrogenase: C1N62_11085, C1N62_20150; acetaldehyde dehydrogenase / alcohol dehydrogenase: C1N62_09050; alcohol dehydrogenase, propanol-preferring: C1N62_20090; alcohol dehydrogenase: C1N62_03810.
cis-3-Chloroallyl aldehyde <=> cis-3-Chloro-2-propene-1-ol. cis-3-Chloro-2-propene-1-ol + NAD+ <=> cis-3-Chloroallyl aldehyde + NADH + H+ (R05234, EC 1.1.1.1). Catalysed by S-(hydroxymethyl)glutathione dehydrogenase / alcohol dehydrogenase: C1N62_11085, C1N62_20150; acetaldehyde dehydrogenase / alcohol dehydrogenase: C1N62_09050; alcohol dehydrogenase, propanol-preferring: C1N62_20090; alcohol dehydrogenase: C1N62_03810.
cis-2-Chloro-4-carboxymethylenebut-2-en-1,4-olide <=> 2-Chloromaleylacetate. cis-2-Chloro-4-carboxymethylenebut-2-en-1,4-olide + H2O <=> 2-Chloromaleylacetate (R05511, EC 3.1.1.45). Catalysed by carboxymethylenebutenolidase: C1N62_16240.
Reduced riboflavin <=> Riboflavin. Reduced riboflavin + NADP+ <=> Riboflavin + NADPH + H+ (R05707, EC 1.5.1.41). Catalysed by NAD(P)H-flavin reductase: C1N62_16160.
D-Sorbitol <=> Sorbitol 6-phosphate. Protein N(pi)-phospho-L-histidine + D-Sorbitol <=> Protein histidine + Sorbitol 6-phosphate (R05820, EC 2.7.1.198). Catalysed by glucitol/sorbitol PTS system EIIA component: C1N62_17610; glucitol/sorbitol PTS system EIIB component: srlE (C1N62_17615); glucitol/sorbitol PTS system EIIC component: srlA (C1N62_17620).
Sorbitol 6-phosphate <=> D-Fructose 6-phosphate. Sorbitol 6-phosphate + NAD+ <=> D-Fructose 6-phosphate + NADH + H+ (R07133, EC 1.1.1.140). Catalysed by sorbitol-6-phosphate 2-dehydrogenase: C1N62_17605.
L-Allothreonine <=> Glycine. L-Allothreonine <=> Glycine + Acetaldehyde (R06171, EC 4.1.2.48). Catalysed by threonine aldolase: C1N62_10985.
(R,R)-Tartaric acid <=> 2-Hydroxy-3-oxosuccinate. (R,R)-Tartaric acid + NAD+ <=> 2-Hydroxy-3-oxosuccinate + NADH + H+ (R06180, EC 1.1.1.93). Catalysed by tartrate dehydrogenase/decarboxylase / D-malate dehydrogenase: C1N62_20030.
1-(1-Alkenyl)-sn-glycero-3-phosphoethanolamine <=> O-1-Alk-1-enyl-2-acyl-sn-glycero-3-phosphoethanolamine. O-1-Alk-1-enyl-2-acyl-sn-glycero-3-phosphoethanolamine + H2O <=> 1-(1-Alkenyl)-sn-glycero-3-phosphoethanolamine + Carboxylate (R07379, EC 3.1.1.4). Catalysed by phospholipase A1/A2: C1N62_16440.
(R)-Lipoate <=> Lipoyl-AMP. ATP + (R)-Lipoate <=> Diphosphate + Lipoyl-AMP (R07770, EC 6.3.1.20). Catalysed by lipoate---protein ligase: lplA.
4-Fluorocatechol <=> 3-Fluoro-cis,cis-muconate. 4-Fluorocatechol + Oxygen <=> 3-Fluoro-cis,cis-muconate (R08115, EC 1.13.11.1). Catalysed by catechol 1,2-dioxygenase: catA.
3-Fluoro-cis,cis-muconate <=> 4-Fluoromuconolactone (R08116, EC 5.5.1.1). Catalysed by muconate cycloisomerase: C1N62_19475.
4-Fluoromuconolactone <=> 2-Maleylacetate. 4-Fluoromuconolactone + H2O <=> 2-Maleylacetate + Hydrofluoric acid (R08121, EC 3.1.1.45). Catalysed by carboxymethylenebutenolidase: C1N62_16240.
Ethanol <=> Acetaldehyde. Ethanol + Ubiquinone <=> Acetaldehyde + Ubiquinol (R09479, EC 1.1.5.5). Catalysed by alcohol dehydrogenase (quinone), cytochrome c subunit: C1N62_19555.
FADH2 <=> FAD. FADH2 + NAD+ <=> FAD + NADH + H+ (R09748, EC 1.5.1.36). Catalysed by flavin reductase (NADH): hpaC; flavin-dependent trigonelline monooxygenase, reductase component: C1N62_18680.
Reduced riboflavin <=> Riboflavin. Reduced riboflavin + NAD+ <=> Riboflavin + NADH + H+ (R09750, EC 1.5.1.36, 1.5.1.41). Catalysed by flavin reductase (NADH): hpaC; NAD(P)H-flavin reductase: C1N62_16160.
1D-chiro-Inositol <=> 1-Keto-D-chiro-inositol. 1D-chiro-Inositol + NAD+ <=> 1-Keto-D-chiro-inositol + NADH + H+ (R09951, EC 1.1.1.369). Catalysed by myo-inositol 2-dehydrogenase / D-chiro-inositol 1-dehydrogenase: C1N62_00725, iolG, C1N62_22125.
1-Keto-D-chiro-inositol <=> 2,4,6/3,5-Pentahydroxycyclohexanone (R09952, EC 5.3.99.11). Catalysed by 2-keto-myo-inositol isomerase: C1N62_00695.
Linamarin <=> Acetone cyanohydrin. Linamarin + H2O <=> Acetone cyanohydrin + beta-D-Glucose (R10040, EC 3.2.1.21). Catalysed by beta-glucosidase: C1N62_02265, C1N62_19550, C1N62_20525.
Biotin sulfoxide <=> Biotin. Biotin sulfoxide + NADPH + H+ <=> Biotin + NADP+ + H2O (R10127, EC 1.-.-.-). Catalysed by biotin/methionine sulfoxide reductase: C1N62_03105.
Propane-1,2-diol <=> Hydroxyacetone. Propane-1,2-diol + NAD+ <=> Hydroxyacetone + NADH + H+ (R10717, EC 1.1.1.6). Catalysed by glycerol dehydrogenase: C1N62_05850.
L-Allothreonine <=> L-2-Amino-3-oxobutanoic acid. L-Allothreonine + NADP+ <=> L-2-Amino-3-oxobutanoic acid + NADPH + H+ (R10851, EC 1.1.1.381). Catalysed by 3-hydroxy acid dehydrogenase / malonic semialdehyde reductase: C1N62_08515.
(S)-2-Aminobutanoate <=> 2-Oxobutanoate. (S)-2-Aminobutanoate + 2-Oxoglutarate <=> 2-Oxobutanoate + L-Glutamate (R10991, EC 2.6.1.42). Catalysed by branched-chain amino acid aminotransferase: C1N62_16650.
(S)-2-Aminobutanoate <=> gamma-L-Glutamyl-L-2-aminobutyrate. ATP + L-Glutamate + (S)-2-Aminobutanoate <=> ADP + Orthophosphate + gamma-L-Glutamyl-L-2-aminobutyrate (R10993, EC 6.3.2.2). Catalysed by glutamate---cysteine ligase: gshA.
gamma-L-Glutamyl-L-2-aminobutyrate <=> Ophthalmate. ATP + gamma-L-Glutamyl-L-2-aminobutyrate + Glycine <=> ADP + Orthophosphate + Ophthalmate (R10994, EC 6.3.2.3). Catalysed by glutathione synthase: C1N62_02750.
(R)-Lipoate <=> Enzyme N6-(lipoyl)lysine. ATP + (R)-Lipoate + [Lipoyl-carrier protein]-L-lysine <=> Protein N6-(lipoyl)lysine + AMP + Diphosphate (R11143, EC 6.3.1.20). Catalysed by lipoate---protein ligase: lplA.
Oxamate <=> Oxalate. Oxamate + H2O <=> Oxalate + Ammonia (R11617, EC 3.5.1.126). Catalysed by oxamate amidohydrolase: C1N62_13315.
H. pylori KDO2-lipid IVA <=> Stearoyl-KDO2-lipid IVA. Octadecanoyl-[acyl-carrier protein] + H. pylori KDO2-lipid IVA <=> Stearoyl-KDO2-lipid IVA + Acyl-carrier protein (R12193, EC 2.3.1.-). Catalysed by Kdo2-lipid IVA lauroyltransferase/acyltransferase: C1N62_10255, C1N62_21025.
Acyl-[acyl-carrier protein] <=> Acyl phosphate. Acyl-[acyl-carrier protein] + Orthophosphate <=> Acyl phosphate + Acyl-carrier protein (R12240, EC 2.3.1.274). Catalysed by phosphate acyltransferase: C1N62_10170.
(R)-Lipoate <=> Lipoylprotein. ATP + (R)-Lipoate + Glycine cleavage system H <=> Lipoylprotein + AMP + Diphosphate (R12433, EC 6.3.1.20). Catalysed by lipoate---protein ligase: lplA.
Dihydrolipoate <=> Dihydrolipoyl-AMP. ATP + Dihydrolipoate <=> Dihydrolipoyl-AMP + Diphosphate (R12434). Catalysed by lipoate---protein ligase: lplA.
Daidzin <=> Daidzein. Daidzin + H2O <=> Daidzein + beta-D-Glucose (R13051, EC 3.2.1.21). Catalysed by beta-glucosidase: C1N62_02265, C1N62_19550, C1N62_20525.
beta-L-Fucopyranose <=> L-Fucono-1,5-lactone. beta-L-Fucopyranose + NADP+ <=> L-Fucono-1,5-lactone + NADPH + H+ (R13105, EC 1.1.1.435). Catalysed by L-fucose dehydrogenase: C1N62_15000.
Acyl-[acyl-carrier protein] + Malonyl-[acyl-carrier protein] <=> 3-Oxoacyl-[acyl-carrier protein] + CO2 + Acyl-carrier protein (R02768, EC 2.3.1.179, 2.3.1.41). Catalysed by 3-oxoacyl-[acyl-carrier-protein] synthase I: C1N62_04790; 3-oxoacyl-[acyl-carrier-protein] synthase II: fabF, C1N62_10145.

## Other genes on the map
C1N62_11825: cytochrome bd-I oxidase subunit CydX [K00424; EC 7.1.1.7]
C1N62_17430: F0F1 ATP synthase subunit A [K02108]
C1N62_17440: F0F1 ATP synthase subunit B [K02109]
C1N62_17435: ATP synthase subunit C [K02110]
atpA (C1N62_17450): F0F1 ATP synthase subunit alpha [K02111; EC 7.1.2.2, 7.2.2.1]
atpD (C1N62_17460): F0F1 ATP synthase subunit beta [K02112; EC 7.1.2.2, 7.2.2.1]
C1N62_17445: F0F1 ATP synthase subunit delta [K02113]
atpC (C1N62_17465): F0F1 ATP synthase subunit epsilon [K02114]
C1N62_17455: F0F1 ATP synthase subunit gamma [K02115]
C1N62_12825: cytochrome o ubiquinol oxidase subunit III [K02299]
C1N62_12830: cytochrome o ubiquinol oxidase subunit IV [K02300]
C1N62_12050: glucosamine-6-phosphate deaminase [K02564; EC 3.5.99.6]
C1N62_17020: lipopolysaccharide heptosyltransferase 1 [K02841; EC 2.4.99.23]
C1N62_17015: ADP-heptose--LPS heptosyltransferase [K02843; EC 2.4.99.24]
C1N62_17050: glycosyl transferase family 1 [K02844; EC 2.4.1.-]
rfaQ (C1N62_17045): putative lipopolysaccharide heptosyltransferase III [K02849; EC 2.4.99.25]
C1N62_08285: peptidoglycan synthase [K03587; EC 3.4.16.4]
C1N62_14265: peptidoglycan glycosyltransferase FtsI [K03587; EC 3.4.16.4]
C1N62_15225: monofunctional biosynthetic peptidoglycan transglycosylase [K03814; EC 2.4.99.28]
C1N62_10080: FAD-dependent oxidoreductase [K03885; EC 1.6.5.9]
mrcB (C1N62_14000): bifunctional glycosyl transferase/transpeptidase [K05365; EC 2.4.99.28, 3.4.16.4]
C1N62_01060: carboxypeptidase/penicillin-binding protein 1A [K05366; EC 2.4.99.28, 3.4.16.4]
mrdA (C1N62_08280): penicillin-binding protein 2 [K05515; EC 3.4.16.4]
C1N62_12190: penicillin-binding protein 2 [K05515; EC 3.4.16.4]
C1N62_06735: serine-type D-Ala-D-Ala carboxypeptidase [K07258; EC 3.4.16.4]
C1N62_08770: serine-type D-Ala-D-Ala carboxypeptidase DacD [K07258; EC 3.4.16.4]
C1N62_12205: serine-type D-Ala-D-Ala carboxypeptidase [K07258; EC 3.4.16.4]
C1N62_02020: serine-type D-Ala-D-Ala carboxypeptidase [K07259; EC 3.4.16.4, 3.4.21.-]
C1N62_08730: alpha-glucosidase [K15922; EC 3.2.1.199]
C1N62_02135: SCP2 domain-containing protein [K24843]

This pathway is Metabolic pathways - Nissabacter sp. SGAir0207.
KEGG pathway nig01100

## Modules complete in this genome
Valine/isoleucine biosynthesis, pyruvate => valine / 2-oxobutanoate => isoleucine (M00019)
Serine biosynthesis, glycerate-3P => serine (M00020)
Cysteine biosynthesis, serine => cysteine (M00021)
Shikimate pathway, phosphoenolpyruvate + erythrose-4P => chorismate (M00022)
Tryptophan biosynthesis, chorismate => tryptophan (M00023)
Phenylalanine biosynthesis, chorismate => phenylpyruvate => phenylalanine (M00024)
Tyrosine biosynthesis, chorismate => HPP => tyrosine (M00025)
Riboflavin biosynthesis, plants and bacteria, GTP => riboflavin/FMN/FAD (M00125)
Tetrahydrofolate biosynthesis, GTP => THF (M00126)
Fumarate reductase, prokaryotes (M00150)
C10-C20 isoprenoid biosynthesis, bacteria (M00364)
Histidine biosynthesis, PRPP => histidine (M00026)
Ornithine biosynthesis, glutamate => ornithine (M00028)
Thiamine biosynthesis, prokaryotes, AIR (+ DXP/tyrosine) => TMP/TPP (M00127)
De novo purine biosynthesis, PRPP + glutamine => IMP (M00048)
Adenine ribonucleotide biosynthesis, IMP => ADP,ATP (M00049)
Guanine ribonucleotide biosynthesis, IMP => GDP,GTP (M00050)
De novo pyrimidine biosynthesis, glutamine (+ PRPP) => UMP (M00051)
Pyrimidine ribonucleotide biosynthesis, UMP => UDP/UTP,CDP/CTP (M00052)
Deoxyribonucleotide biosynthesis, ADP/GDP/CDP/UDP => dATP/dGTP/dCTP/dUTP (M00053)
beta-Oxidation, acyl-CoA synthesis (M00086)
GABA biosynthesis, prokaryotes, putrescine => GABA (M00136)
KDO2-lipid A biosynthesis, Raetz pathway, LpxL-LpxM type (M00060)
Glucuronate degradation, glucuronate => pyruvate + glyceraldehyde-3P (M00061)
CMP-KDO biosynthesis, ribulose-5P => CMP-KDO (M00063)
ADP-LDmanHep biosynthesis, sedoheptulose-7P => ADP-LDmanHep (M00064)
Cytochrome bd ubiquinol oxidase (M00153)
NADH:quinone oxidoreductase, prokaryotes (M00144)
Succinate dehydrogenase, prokaryotes (M00149)
Citrate cycle, first carbon oxidation, oxaloacetate => 2-oxoglutarate (M00010)
Citrate cycle, second carbon oxidation, 2-oxoglutarate => oxaloacetate (M00011)
Glyoxylate cycle (M00012)
Glycolysis, core module involving three-carbon compounds (M00002)
Gluconeogenesis, oxaloacetate => fructose-6P (M00003)
Pentose phosphate pathway (Pentose phosphate cycle) (M00004)
PRPP biosynthesis, ribose-5P => PRPP (M00005)
Pentose phosphate pathway, oxidative phase, glucose-6P => ribulose-5P (M00006)
Glycolysis (Embden-Meyerhof pathway), glucose => pyruvate (M00001)
Menaquinone biosynthesis, chorismate (+ polyprenyl-PP) => menaquinol (M00116)
Ubiquinone biosynthesis, prokaryotes, chorismate (+ polyprenyl-PP) => ubiquinol (M00117)
Glutathione biosynthesis, glutamate => glutathione (M00118)
Pantothenate biosynthesis, valine/L-aspartate => pantothenate (M00119)
Pentose phosphate pathway, non-oxidative phase, fructose-6P => ribose-5P (M00007)
Citrate cycle (TCA cycle, Krebs cycle) (M00009)
Proline biosynthesis, glutamate => proline (M00015)
Lysine biosynthesis, succinyl-DAP pathway, aspartate => lysine (M00016)
Methionine biosynthesis, aspartate => homoserine => methionine (M00017)
Threonine biosynthesis, aspartate => homoserine => threonine (M00018)
Coenzyme A biosynthesis, pantothenate => CoA (M00120)
Heme biosynthesis, plants and bacteria, glutamate => heme (M00121)
Biotin biosynthesis, pimeloyl-ACP/CoA => biotin (M00123)
Pyridoxal phosphate biosynthesis, erythrose-4P => pyridoxal-P (M00124)
C5 isoprenoid biosynthesis, non-mevalonate pathway (M00096)
Lycopene biosynthesis, geranylgeranyl-PP => lycopene (M00097)
Assimilatory sulfate reduction, sulfate => H2S (M00176)
Homoprotocatechuate degradation, homoprotocatechuate => 2-oxohept-3-enedioate (M00533)
UDP-Glc biosynthesis, Glc => UDP-Glc (M00549)
Ascorbate degradation, ascorbate => D-xylulose-5P (M00550)
Betaine biosynthesis, choline => betaine (M00555)
Glycine cleavage system (M00621)
Galactose degradation, Leloir pathway, galactose => alpha-D-glucose-1P (M00632)
Und-P-alpha-L-Ara4N biosynthesis, UDP-Glc => UDP-L-Ara4FN => Und-P-alpha-L-Ara4N (M00761)
Cytochrome o ubiquinol oxidase (M00417)
Assimilatory nitrate reduction, nitrate => ammonia (M00531)
UDP-Gal biosynthesis, Gal => UDP-Gal (M00554)
Catechol ortho-cleavage, catechol => 3-oxoadipate (M00568)
Isoleucine biosynthesis, threonine => 2-oxobutanoate => isoleucine (M00570)
Pimeloyl-ACP biosynthesis, BioC-BioH pathway, malonyl-ACP => pimeloyl-ACP (M00572)
F-type ATPase, prokaryotes and chloroplasts (M00157)
Phosphate acetyltransferase-acetate kinase pathway, acetyl-CoA => acetate (M00579)
Leucine biosynthesis, 2-oxoisovalerate => 2-oxoisocaproate (M00432)
Fatty acid biosynthesis, initiation (M00082)
Fatty acid biosynthesis, elongation (M00083)
CAM (Crassulacean acid metabolism), dark (M00168)
Pyruvate oxidation, pyruvate => acetyl-CoA (M00307)
beta-Oxidation (M00087)
Phosphatidylethanolamine (PE) biosynthesis, PA => PS => PE (M00093)
Arginine biosynthesis, ornithine => arginine (M00844)
Siroheme biosynthesis, glutamyl-tRNA => siroheme (M00846)
Glycogen degradation, glycogen => glucose-6P (M00855)
dTDP-L-Rha biosynthesis, Glc-1P => dTDP-L-Rha (M00793)
Glycogen biosynthesis, glucose-1P => glycogen/starch (M00854)
Arginine succinyltransferase pathway, arginine => glutamate (M00879)
Lipoic acid biosynthesis, plants and bacteria, octanoyl-ACP => dihydrolipoyl-E2/H (M00881)
Molybdenum cofactor biosynthesis, GTP => molybdenum cofactor (M00880)
Pyrimidine deoxyribonucleotide biosynthesis, UDP => dTTP (M00938)
Pyrimidine degradation, uracil => 3-hydroxypropanoate (M00939)
Proline degradation, proline => glutamate (M00970)
Guanine ribonucleotide degradation, GMP => Urate (M00959)
UDP-GlcNAc biosynthesis, prokaryotes, Fru-6P => UDP-GlcNAc (M00909)
Adenine ribonucleotide degradation, AMP => Urate (M00958)
Thiamine salvage pathway, HMP/HET => TMP (M00899)
Ubiquinone biosynthesis, O2-independent, prokaryotes, chorismate (+ polyprenyl-PP) => ubiquinol (M00989)
PreQ1 biosynthesis, GTP => 7-Aminomethyl-7-deazaguanine (M00988)
UDP-GlcA/GalA biosynthesis, UDP-Glc => UDP-GlcA => UDP-GalA (M00999)
UDP-ManNAcA biosynthesis, UDP-GlcNAc => UDP-ManNAcA (M01014)
dTDP-D-Fuc4NAc biosynthesis, Glc-1P => dTDP-D-Fuc4NAc (M01025)
Zeaxanthin biosynthesis, lycopene => beta-carotene => zeaxanthin (M01045)
GDP-Man biosynthesis, Fru-6P => GDP-Man (M01000)

## Related pathways
Glycolysis / Gluconeogenesis; Citrate cycle (TCA cycle); Pentose phosphate pathway; Pentose and glucuronate interconversions; Fructose and mannose metabolism; Galactose metabolism; Ascorbate and aldarate metabolism; Fatty acid biosynthesis; Fatty acid degradation; Ubiquinone and other terpenoid-quinone biosynthesis; Oxidative phosphorylation; Arginine biosynthesis; Purine metabolism; Pyrimidine metabolism; Alanine, aspartate and glutamate metabolism; Glycine, serine and threonine metabolism; Monobactam biosynthesis; Cysteine and methionine metabolism; Valine, leucine and isoleucine degradation; Valine, leucine and isoleucine biosynthesis; Lysine biosynthesis; Lysine degradation; Arginine and proline metabolism; Carbapenem biosynthesis; Histidine metabolism; Tyrosine metabolism; Phenylalanine metabolism; Chlorocyclohexane and chlorobenzene degradation; Benzoate degradation; Fluorobenzoate degradation; Tryptophan metabolism; Phenylalanine, tyrosine and tryptophan biosynthesis; Novobiocin biosynthesis; beta-Alanine metabolism; Taurine and hypotaurine metabolism; Selenocompound metabolism; Cyanoamino acid metabolism; D-Amino acid metabolism; Glutathione metabolism; Starch and sucrose metabolism; Other glycan degradation; Amino sugar and nucleotide sugar metabolism; Streptomycin biosynthesis; Polyketide sugar unit biosynthesis; Acarbose and validamycin biosynthesis; Lipopolysaccharide biosynthesis; O-Antigen nucleotide sugar biosynthesis; O-Antigen repeat unit biosynthesis; Exopolysaccharide biosynthesis; Peptidoglycan biosynthesis; Teichoic acid biosynthesis; Glycerolipid metabolism; Inositol phosphate metabolism; Glycerophospholipid metabolism; Ether lipid metabolism; alpha-Linolenic acid metabolism; Sphingolipid metabolism; Pyruvate metabolism; Toluene degradation; Chloroalkane and chloroalkene degradation; Naphthalene degradation; Aminobenzoate degradation; Glyoxylate and dicarboxylate metabolism; Nitrotoluene degradation; Propanoate metabolism; Styrene degradation; Butanoate metabolism; C5-Branched dibasic acid metabolism; One carbon pool by folate; Methane metabolism; Carbon fixation by Calvin cycle; Other carbon fixation pathways; Thiamine metabolism; Riboflavin metabolism; Vitamin B6 metabolism; Nicotinate and nicotinamide metabolism; Pantothenate and CoA biosynthesis; Biotin metabolism; Lipoic acid metabolism; Folate biosynthesis; Atrazine degradation; Porphyrin metabolism; Terpenoid backbone biosynthesis; Carotenoid biosynthesis; Pinene, camphor and geraniol degradation; Nitrogen metabolism; Sulfur metabolism; Caprolactam degradation; Degradation of flavonoids; Biosynthesis of various plant secondary metabolites; Biosynthesis of unsaturated fatty acids
